A KEGG organism pathway
Organism: Klebsiella pneumoniae PMK1 (Prokaryotes > Bacteria > Enterobacteria > Klebsiella)
The steps and any description are KEGG's general ones. This genome's genes are matched to them by orthology.

Reactions
- sn-Glycerol 3-phosphate => 1-Acyl-sn-glycerol 3-phosphate. sn-Glycerol 3-phosphate + Acyl-CoA <=> 1-Acyl-sn-glycerol 3-phosphate + CoA (R00851, EC 2.3.1.15). Catalysed by glycerol-3-phosphate O-acyltransferase: plsB (PMK1_01903).
- 1-Acyl-sn-glycerol 3-phosphate => Phosphatidate. Phosphatidate + CoA <=> 1-Acyl-sn-glycerol 3-phosphate + Acyl-CoA (R02241, EC 2.3.1.51). Catalysed by 1-acyl-sn-glycerol-3-phosphate acyltransferase: plsC (PMK1_00910).
- Glycerol => sn-Glycerol 3-phosphate. ATP + Glycerol <=> ADP + sn-Glycerol 3-phosphate (R00847, EC 2.7.1.30). Catalysed by glycerol kinase: glpK_1 (PMK1_01515), glpK_2 (PMK1_02928).
- Acyl phosphate + sn-Glycerol 3-phosphate => 1-Acyl-sn-glycerol 3-phosphate. Acyl phosphate + sn-Glycerol 3-phosphate <=> 1-Acyl-sn-glycerol 3-phosphate + Orthophosphate (R12241, EC 2.3.1.275). Catalysed by acyl phosphate:glycerol-3-phosphate acyltransferase: plsY (PMK1_00938).
- 1,2-Diacyl-sn-glycerol => Phosphatidate. ATP + 1,2-Diacyl-sn-glycerol <=> ADP + Phosphatidate (R02240, EC 2.7.1.107). Catalysed by diacylglycerol kinase (ATP): dgkA (PMK1_01904).
- Digalactosyl-diacylglycerol => 1,2-Diacyl-3-beta-D-galactosyl-sn-glycerol. Digalactosyl-diacylglycerol + H2O <=> 1,2-Diacyl-3-beta-D-galactosyl-sn-glycerol + D-Galactose (R04470, EC 3.2.1.22). Catalysed by alpha-galactosidase: melA (PMK1_01979); alpha-galactosidase: rafA (PMK1_01693).
- Glycerol <=> Glycerone. Glycerol + NAD+ <=> Glycerone + NADH + H+ (R01034, EC 1.1.1.6). Catalysed by glycerol dehydrogenase: dhaD (PMK1_01012), gldA_1 (PMK1_01731).
- Glycerone => Glycerone phosphate. ATP + Glycerone <=> ADP + Glycerone phosphate (R01011, EC 2.7.1.29). Catalysed by glycerone kinase: dhaK_2 (PMK1_01016).
- Glycerone => Glycerone phosphate. Phosphoenolpyruvate + Glycerone <=> Pyruvate + Glycerone phosphate (R01012, EC 2.7.1.121). Catalysed by phosphoenolpyruvate---glycerone phosphotransferase subunit DhaK: dhaK_1 (PMK1_01013); phosphoenolpyruvate---glycerone phosphotransferase subunit DhaL: dhaL (PMK1_01014); phosphoenolpyruvate---glycerone phosphotransferase subunit DhaM: dhaM (PMK1_01015).
- D-Glycerate => 2-Phospho-D-glycerate. D-Glycerate + ATP <=> 2-Phospho-D-glycerate + ADP (R08572, EC 2.7.1.165). Catalysed by glycerate 2-kinase: garK_1 (PMK1_00610), garK_2 (PMK1_01056), garK_3 (PMK1_04022); glycerate 2-kinase: ttuD (PMK1_03637).
- Glycerol <=> D-Glyceraldehyde. Glycerol + NADP+ <=> D-Glyceraldehyde + NADPH + H+ (R01041, EC 1.1.1.2). Catalysed by alcohol dehydrogenase (NADP+): yahK (PMK1_01530).
- Glycerol => 3-Hydroxypropanal. Glycerol <=> 3-Hydroxypropanal + H2O (R01047, EC 4.2.1.30). Catalysed by glycerol dehydratase large subunit: dhaB (PMK1_01006); glycerol dehydratase medium subunit: pduD_2 (PMK1_01005); glycerol dehydratase small subunit: pduE_2 (PMK1_01004).
- 3-Hydroxypropanal => Propane-1,3-diol. Propane-1,3-diol + NAD+ <=> 3-Hydroxypropanal + NADH + H+ (R03119, EC 1.1.1.202). Catalysed by 1,3-propanediol dehydrogenase: dhaT_1 (PMK1_01008).
- Acyl-[acyl-carrier protein] => Acyl phosphate. Acyl-[acyl-carrier protein] + Orthophosphate <=> Acyl phosphate + Acyl-carrier protein (R12240, EC 2.3.1.274). Catalysed by phosphate acyltransferase: plsX (PMK1_03427).

This pathway is Glycerolipid metabolism - Klebsiella pneumoniae PMK1.
KEGG pathway kpx00561
Class: Metabolism > Lipid metabolism
